Cardiolipin Biosynthesis CL(i-12:0/i-16:0/a-17:0/i-20:0)[rac] (SMP0442480)

Organism: Homo sapiens
Category: Metabolite Pathway / Metabolic

Description:
Cardiolipin (CL) is an important component of the inner mitochondrial membrane where it constitutes about 20% of the total lipid composition. It is essential for the optimal function of numerous enzymes that are involved in mitochondrial energy metabolism (Wikipedia). Cardiolipin biosynthesis occurs mainly in the mitochondria, but there also exists an alternative synthesis route for CDP-diacylglycerol that takes place in the endoplasmic reticulum. This second route may supplement this pathway. All membrane-localized enzymes are coloured dark green in the image. First, dihydroxyacetone phosphate (or glycerone phosphate) from glycolysis is used by the cytosolic enzyme glycerol-3-phosphate dehydrogenase [NAD(+)] to synthesize sn-glycerol 3-phosphate. Second, the mitochondrial outer membrane enzyme glycerol-3-phosphate acyltransferase esterifies an acyl-group to the sn-1 position of sn-glycerol 3-phosphate to form 1-acyl-sn-glycerol 3-phosphate (lysophosphatidic acid or LPA). Third, the enzyme 1-acyl-sn-glycerol-3-phosphate acyltransferase converts LPA into phosphatidic acid (PA or 1,2-diacyl-sn-glycerol 3-phosphate) by esterifying an acyl-group to the sn-2 position of the glycerol backbone. PA is then transferred to the inner mitochondrial membrane to continue cardiolipin synthesis. Fourth, magnesium-dependent phosphatidate cytidylyltransferase catalyzes the conversion of PA into CDP-diacylglycerol. Fifth, CDP-diacylglycerol--glycerol-3-phosphate 3-phosphatidyltransferase synthesizes phosphatidylglycerophosphate (PGP). Sixth, phosphatidylglycerophosphatase and protein-tyrosine phosphatase dephosphorylates PGP to form phosphatidylglycerol (PG). Last, cardiolipin synthase catalyzes the synthesis of cardiolipin by transferring a phosphatidyl group from a second CDP-diacylglycerol to PG. It requires a divalent metal cation cofactor.

References:
PMID 16678169, PMID 21173190, PMID 22409430, PMID 16460752, PMID 24549054, PMID 7772607, PMID 14702039, PMID 17974005